One subsystem of AGORA2 Lactobacillus casei ATCC 334, a genome-scale metabolic model of Lactobacillus casei ATCC 334, version 2.01: 4 reactions and 3 genes.
Reactions are grouped by the subsystem they have in other AGORA2 strains.

1. Adenine Phosphoribosyltransferase, EC 2.4.2.7, 2.4.2.8
   Adenine + 5-Phospho-alpha-D-ribose 1-diphosphate => AMP + Diphosphate  (cytoplasm)
   Genes: 321967.8.peg.1522
   Rhea 16612; KEGG R00190; MetaNetX MNXR95482

2. Guanine Phosphoribosyltransferase, EC 2.4.2.22, 2.4.2.7, 2.4.2.8
   Guanine + 5-Phospho-alpha-D-ribose 1-diphosphate => GMP + Diphosphate  (cytoplasm)
   Genes: 321967.8.peg.2465
   Rhea 25427; KEGG R01229; MetaNetX MNXR100409

3. Hypoxanthine Phosphoribosyltransferase (Hypoxanthine), EC 2.4.2.8
   Hypoxanthine + 5-Phospho-alpha-D-ribose 1-diphosphate => IMP + Diphosphate  (cytoplasm)
   Genes: 321967.8.peg.2465
   Rhea 17976; KEGG R01132; MetaNetX MNXR100752

4. uracil phosphoribosyltransferase, EC 2.4.2.9
   5-Phospho-alpha-D-ribose 1-diphosphate + uracil => Diphosphate + UMP  (cytoplasm)
   Genes: 321967.8.peg.1416
   KEGG R00966; MetaNetX MNXR105142

Genes: 321967.8.peg.1522, 321967.8.peg.2465, 321967.8.peg.1416

Subsystem: Nucleotide salvage pathway